Cardiolipin Biosynthesis CL(15:0/a-15:0/a-21:0/a-25:0) (SMP0663008)

Organism: Rattus norvegicus
Category: Metabolite Pathway / Metabolic
Propagated by homology from SMP0222496

Description:
Cardiolipin (CL) is an important component of the inner mitochondrial membrane where it constitutes about 20% of the total lipid composition. It is essential for the optimal function of numerous enzymes that are involved in mitochondrial energy metabolism (Wikipedia). Cardiolipin biosynthesis occurs mainly in the mitochondria, but there also exists an alternative synthesis route for CDP-diacylglycerol that takes place in the endoplasmic reticulum. This second route may supplement this pathway. All membrane-localized enzymes are coloured dark green in the image. First, dihydroxyacetone phosphate (or glycerone phosphate) from glycolysis is used by the cytosolic enzyme glycerol-3-phosphate dehydrogenase [NAD(+)] to synthesize sn-glycerol 3-phosphate. Second, the mitochondrial outer membrane enzyme glycerol-3-phosphate acyltransferase esterifies an acyl-group to the sn-1 position of sn-glycerol 3-phosphate to form 1-acyl-sn-glycerol 3-phosphate (lysophosphatidic acid or LPA). Third, the enzyme 1-acyl-sn-glycerol-3-phosphate acyltransferase converts LPA into phosphatidic acid (PA or 1,2-diacyl-sn-glycerol 3-phosphate) by esterifying an acyl-group to the sn-2 position of the glycerol backbone. PA is then transferred to the inner mitochondrial membrane to continue cardiolipin synthesis. Fourth, magnesium-dependent phosphatidate cytidylyltransferase catalyzes the conversion of PA into CDP-diacylglycerol. Fifth, CDP-diacylglycerol--glycerol-3-phosphate 3-phosphatidyltransferase synthesizes phosphatidylglycerophosphate (PGP). Sixth, phosphatidylglycerophosphatase and protein-tyrosine phosphatase dephosphorylates PGP to form phosphatidylglycerol (PG). Last, cardiolipin synthase catalyzes the synthesis of cardiolipin by transferring a phosphatidyl group from a second CDP-diacylglycerol to PG. It requires a divalent metal cation cofactor.

References:
PMID 15057822, PMID 22673903, PMID 15489334, PMID 15632090